A KEGG organism pathway
Organism: Polaromonas sp. Pch-P (Prokaryotes > Bacteria > Betaproteobacteria > Polaromonas)
The steps and any description are KEGG's general ones. This genome's genes are matched to them by orthology.

Reactions
5-Fluoromuconolactone => 2-Maleylacetate. 5-Fluoromuconolactone + H2O <=> 2-Maleylacetate + Hydrofluoric acid (R08120, EC 3.1.1.45). Catalysed by carboxymethylenebutenolidase: F7R28_09030.
4-Fluoromuconolactone => 2-Maleylacetate. 4-Fluoromuconolactone + H2O <=> 2-Maleylacetate + Hydrofluoric acid (R08121, EC 3.1.1.45). Catalysed by carboxymethylenebutenolidase: F7R28_09030.

Name of this pathway: Fluorobenzoate degradation - Polaromonas sp. Pch-P
KEGG pathway poo00364
Class: Metabolism > Xenobiotics biodegradation and metabolism
